# De Novo Triacylglycerol Biosynthesis TG(20:2(11Z,14Z)/18:1(9Z)/22:5(4Z,7Z,10Z,13Z,16Z)) (SMP0034601, PW035503)

Organism: Homo sapiens
Category: Metabolite Pathway / Metabolic

## Reactions and transport
1. NADH + Dihydroxyacetone phosphate + Hydrogen Ion => NAD + Glycerol 3-phosphate; catalysed by Glycerol-3-phosphate dehydrogenase [NAD(+)], cytoplasmic (GPD1)
2. Eicosadienoyl-CoA + Glycerol 3-phosphate => Coenzyme A + LPA(20:2(11Z,14Z)/0:0); catalysed by Glycerol-3-phosphate acyltransferase 1, mitochondrial (GPAM)
3. Oleoyl-CoA + LPA(20:2(11Z,14Z)/0:0) => Coenzyme A + PA(20:2(11Z,14Z)/18:1(9Z)); catalysed by 1-acyl-sn-glycerol-3-phosphate acyltransferase alpha (AGPAT1)
4. Water + PA(20:2(11Z,14Z)/18:1(9Z)) => DG(20:2(11Z,14Z)/18:1(9Z)/0:0) + Phosphate; catalysed by Phosphatidate phosphatase LPIN1 (LPIN1)
5. Osbondoyl-CoA + DG(20:2(11Z,14Z)/18:1(9Z)/0:0) => Coenzyme A + TG(20:2(11Z,14Z)/18:1(9Z)/22:5(4Z,7Z,10Z,13Z,16Z)); catalysed by Diacylglycerol O-acyltransferase 1 (DGAT1)

## Linked pathways
Glycolysis via Dihydroxyacetone phosphate

## Proteins
Glycerol-3-phosphate acyltransferase 1, mitochondrial (GPAM, Q9HCL2); Glycerol-3-phosphate dehydrogenase [NAD(+)], cytoplasmic (GPD1, P21695); 1-acyl-sn-glycerol-3-phosphate acyltransferase alpha (AGPAT1, Q99943); Diacylglycerol O-acyltransferase 1 (DGAT1, O75907); Phosphatidate phosphatase LPIN1 (LPIN1, Q14693)

## Metabolites
Coenzyme A; DG(20:2(11Z,14Z)/18:1(9Z)/0:0); Dihydroxyacetone phosphate; Eicosadienoyl-CoA; Glycerol 3-phosphate; Hydrogen Ion; LPA(20:2(11Z,14Z)/0:0); NAD; NADH; Oleoyl-CoA; Osbondoyl-CoA; PA(20:2(11Z,14Z)/18:1(9Z)); Phosphate; TG(20:2(11Z,14Z)/18:1(9Z)/22:5(4Z,7Z,10Z,13Z,16Z)); Water

## Description
A triglyceride (TG, triacylglycerol, TAG, or triacylglyceride) is an ester derived from glycerol and three fatty acids. Triglycerides are the main constituents of body fat in humans and other animals, as well as vegetable fat. They are also present in the blood to enable the bidirectional transference of adipose fat and blood glucose from the liver, and are a major component of human skin oils. (Wikipedia) De novo biosynthesis of triglycerides is also known as the phosphatidic acid pathway, and it is mainly associated with the liver and adipose tissue. All membrane-localized enzymes are coloured dark green in the image. First, dihydroxyacetone phosphate (or glycerone phosphate) from glycolysis is used by the cytosolic enzyme glycerol-3-phosphate dehydrogenase [NAD(+)] to synthesize sn-glycerol 3-phosphate. Second, the mitochondrial outer membrane enzyme glycerol-3-phosphate acyltransferase esterifies an acyl-group to the sn-1 position of sn-glycerol 3-phosphate to form 1-acyl-sn-glycerol 3-phosphate (lysophosphatidic acid or LPA). The next three steps are localized to the endoplasmic reticulum membrane. The enzyme 1-acyl-sn-glycerol-3-phosphate acyltransferase converts LPA into phosphatidic acid (1,2-diacyl-sn-glycerol 3-phosphate) by esterifying an acyl-group to the sn-2 position of the glycerol backbone. Next, magnesium-dependent phosphatidate phosphatase catalyzes the conversion of phosphatidic acid into diacylglycerol. Last, the enzyme diacylglycerol O-acyltransferase synthesizes triacylglycerol from diacylglycerol and a fatty acyl-CoA.

## References
PMID 18238778, PMID 21873652, PMID 16214399, PMID 8944226, PMID 24549054, PMID 7772607, PMID 14702039, PMID 17974005